Roseibacterium-elongatum (paromita98/RECONSTRUCTION-OF-GENOME-SCALE-METABOLIC-MODEL): NAD biosynthesis from 2-amino-3-carboxymuconate semialdehyde
Organism: Roseicyclus elongatus
5 reactions and 2 genes.

1. ATP:nicotinamide-nucleotide adenylyltransferase (rxn00105_c0), EC 2.7.7.18
   ATP + Nicotinamide ribonucleotide <-> PPi + NAD  (cytosol)
   Genes: NZ_CP004372_1_460495_459938

2. Nicotinate-nucleotide:pyrophosphate phosphoribosyltransferase (carboxylating) (rxn02402_c0), EC 2.4.2.19
   H+ + PRPP + Quinolinate -> PPi + CO2 + Nicotinate ribonucleotide  (cytosol)

3. ATP:nicotinamide-nucleotide adenylyltransferase (rxn02155_c0), EC 2.7.7.18
   ATP + Nicotinate ribonucleotide <-> PPi + Deamido-NAD  (cytosol)
   Genes: NZ_CP004372_1_460495_459938

4. deamido-NAD+:ammonia ligase (AMP-forming) (rxn00138_c0), EC 6.3.5.1
   NH3 + ATP + Deamido-NAD -> PPi + 2 H+ + NAD + AMP  (cytosol)
   Genes: NZ_CP004372_1_1897899_1896274

5. Deamido-NAD+:L-glutamine amido-ligase (AMP-forming) (rxn00190_c0), EC 6.3.5.1
   H2O + ATP + L-Glutamine + Deamido-NAD -> PPi + 2 H+ + NAD + L-Glutamate + AMP  (cytosol)
   Genes: NZ_CP004372_1_1897899_1896274